fatty acid beta-oxidation II (peroxisome) in Segniliparus rugosus ATCC BAA-974
Subsystem of 679197.3 (emmamglass/ProbioticsAndWomensHealth), a genome-scale metabolic model of Segniliparus rugosus ATCC BAA-974. It holds 3 reactions and 11 genes.
The model file names no subsystems; reactions are grouped by the subsystem or pathway that their identifiers have in BiGG, VMH, KEGG or MetaCyc, so a group may be only a fragment of its pathway.
The model names genes by KEGG entries, such as psey:GU243_03785. These are probably homologs, not this organism's own genes.

1. Acyl-Coa Oxidase (rxn35692_c), EC 1.3.3.6
   Myristoyl-CoA + O2 → (2E)-Tetradecenoyl-CoA + H2O2  (cytosol)
   Genes: psey:GU243_03785 or srt:Srot_2758 or srt:Srot_1748 or gom:D7316_04267 or mdx:BTO20_07320 or cdo:CDOO_09020 or rca:Rcas_1889 or srt:Srot_1749 or fre:Franean1_4497

2. Acyl-Coa Oxidase (rxn35691_c), EC 1.3.3.6
   O2 + Palmitoyl-CoA → (2E)-Hexadecenoyl-CoA + H2O2  (cytosol)
   Genes: psey:GU243_03785 or srt:Srot_2758 or srt:Srot_1748 or gom:D7316_04267 or mdx:BTO20_07320 or cdo:CDOO_09020 or rca:Rcas_1889 or srt:Srot_1749 or fre:Franean1_4497

3. Acyl-Coa Oxidase (rxn35693_c), EC 1.3.3.6
   Hexanoyl-CoA + O2 → (2E)-Hexenoyl-CoA + H2O2  (cytosol)
   Genes: psey:GU243_03785 or srt:Srot_2758 or srt:Srot_1748 or gom:D7316_04267 or ptb:DER53_04220 or mdx:BTO20_07320 or cdo:CDOO_09020 or rca:Rcas_1889 or fnu:FN1424 or srt:Srot_1749 or fre:Franean1_4497